Cysteine Metabolism in an organism or community that the file does not name
Subsystem of SRR9206505.asm1 (Gibbons-Lab/2021_microbiome_course_data), a genome-scale metabolic model of an organism or community that the file does not name. It holds 17 reactions and 29 genes.
The model file names no subsystems; reactions are grouped by the subsystem or pathway that their identifiers have in BiGG, VMH, KEGG or MetaCyc, so a group may be only a fragment of its pathway.

1. 3-sulfino-alanine transaminase (irreversible) (3SALATAi), EC 2.6.1.1
   3-Sulfino-L-alanine + 2-Oxoglutarate + H+ ⇌ 3-Sulfinopyruvate + L-Glutamate  (cytosol)
   Genes: k141_32_155 or k141_44_6

2. Alanyl aminopeptidase (cys-gly) (AMPTASECG), EC 3.4.11.1, 3.4.11.2, 3.4.11.23, 3.4.13.-, 3.4.13.18
   Cys Gly + H2O → L-Cysteine + Glycine  (cytosol)
   Genes: k141_16_74 or k141_72_131 or k141_73_118 or (k141_7_54 and k141_8_249)

3. Cysteine Desulfhydrase (CYSDS), EC 4.4.1.1, 4.4.1.28, 4.4.1.8
   L-Cysteine + H2O → Hydrogen sulfide + Ammonium + Pyruvate  (cytosol)
   Genes: k141_26_28 or k141_32_46 or k141_4_4 or k141_65_15 or k141_72_16

4. Cysteine synthase (CYSS), EC 2.5.1.47, 2.5.1.65
   O-Acetyl-L-serine + Hydrogen sulfide → Acetate + L-Cysteine + H+  (cytosol)
   Genes: k141_28_9 or k141_58_65 or k141_65_15

5. Cysteine desulfurase (CYSDSF)
   L-Cysteine ⇌ L-Alanine + Sulfur  (cytosol)
   Genes: k141_31_71

6. Cysteine transaminase (CYSTA), EC 2.6.1.1, 2.6.1.3
   2-Oxoglutarate + L-Cysteine → L-Glutamate + Mercaptopyruvate  (cytosol)
   Genes: k141_31_366 or k141_32_155 or k141_44_6

7. Cysteine synthase (CYSS_2), EC 2.5.1.47, 2.5.1.65
   O-Acetyl-L-serine + Hydrogen sulfide → Acetate + L-Cysteine + H+  (cytosol)
   Genes: k141_58_65

8. ASPA2
   3-Sulfino-L-alanine + 2-Oxoglutarate + H+ → 3-Sulfinopyruvate + L-Glutamate  (cytosol)
   Genes: k141_44_6

9. Sulfate adenyltransferase (SADT2), EC 2.7.7.4
   ATP + GTP + H2O + Sulfate → Adenosine 5'-phosphosulfate + GDP + Phosphate + Diphosphate  (cytosol)
   Genes: k141_17_74 and k141_17_75

10. Adenylyl-sulfate kinase (ADSK), EC 2.7.1.25
   Adenosine 5'-phosphosulfate + ATP → ADP + H+ + 3'-Phosphoadenylyl sulfate  (cytosol)
   Genes: k141_17_73 or k141_17_75 or (k141_17_74 and k141_17_75)

11. Phosphoadenylyl-sulfate reductase (thioredoxin) (PAPSR), EC 1.8.4.8
   3'-Phosphoadenylyl sulfate + Reduced thioredoxin → 2 H+ + Adenosine 3',5'-bisphosphate + Sulfite + Oxidized thioredoxin  (cytosol)
   Genes: k141_3_47 or k141_65_120 or k141_65_218

12. 3',5'-bisphosphate nucleotidase (BPNT), EC 3.1.3.7, 3.1.3.97
   H2O + Adenosine 3',5'-bisphosphate → AMP + Phosphate  (cytosol)
   Genes: k141_17_71

13. Sulfite reductase (NADPH2) (SULR), EC 1.8.1.2
   5 H+ + 3 NADPH + Sulfite → 3 H2O + Hydrogen sulfide + 3 NADP+  (cytosol)
   Genes: k141_16_129 or k141_35_17

14. Serine O-acetyltransferase (SERAT), EC 2.3.1.30
   Acetyl-CoA + L-Serine ⇌ O-Acetyl-L-serine + CoA  (cytosol)
   Genes: k141_17_51 or k141_66_284 or k141_8_131

15. Cysteine synthase  Thiosulfate (AHSERL4), EC 2.5.1.47, 2.5.1.49, 4.2.99.8
   O-Acetyl-L-serine + Reduced thioredoxin + Thiosulfate → Acetate + L-Cysteine + H+ + Sulfite + Oxidized thioredoxin  (cytosol)
   Genes: k141_58_65 or k141_65_15

16. O-acetyl-L-serine sulfhydrylase (SLCYSS), EC 2.5.1.47
   O-Acetyl-L-serine + Thiosulfate → Acetate + S-Sulfo-L-cysteine  (cytosol)
   Genes: k141_58_65 or k141_60_4

17. S-sulfo-L-cysteine sulfite lyase (SCYSSL)
   2 Reduced glutathione + S-Sulfo-L-cysteine → L-Cysteine + Oxidized glutathione + H+ + Sulfite  (cytosol)